De Novo Triacylglycerol Biosynthesis TG(a-21:0/20:0/i-20:0) (SMP0038151, PW039055)

Organism: Homo sapiens
Category: Metabolic

Reactions
1. NADH + Dihydroxyacetone phosphate + Hydrogen Ion => NAD + Glycerol 3-phosphate; catalyst: Glycerol-3-phosphate dehydrogenase [NAD(+)], cytoplasmic (GPD1)
2. Anteisoheneicosanoyl-CoA + Glycerol 3-phosphate => Coenzyme A + LPA(a-21:0/0:0); catalyst: Glycerol-3-phosphate acyltransferase 1, mitochondrial (GPAM)
3. Eicosanoyl-CoA + LPA(a-21:0/0:0) => Coenzyme A + PA(a-21:0/20:0); catalyst: 1-acyl-sn-glycerol-3-phosphate acyltransferase alpha (AGPAT1)
4. Water + PA(a-21:0/20:0) => DG(a-21:0/20:0/0:0) + Phosphate; catalyst: Phosphatidate phosphatase LPIN1 (LPIN1)
5. DG(a-21:0/20:0/0:0) + Isoeicosanoyl-CoA => Coenzyme A + TG(a-21:0/20:0/i-20:0); catalyst: Diacylglycerol O-acyltransferase 1 (DGAT1)

Linked pathways
Glycolysis via Dihydroxyacetone phosphate

Proteins
Glycerol-3-phosphate acyltransferase 1, mitochondrial (GPAM, Q9HCL2); Glycerol-3-phosphate dehydrogenase [NAD(+)], cytoplasmic (GPD1, P21695); 1-acyl-sn-glycerol-3-phosphate acyltransferase alpha (AGPAT1, Q99943); Diacylglycerol O-acyltransferase 1 (DGAT1, O75907); Phosphatidate phosphatase LPIN1 (LPIN1, Q14693)

Metabolites
Anteisoheneicosanoyl-CoA; Coenzyme A; DG(a-21:0/20:0/0:0); Dihydroxyacetone phosphate; Eicosanoyl-CoA; Glycerol 3-phosphate; Hydrogen Ion; Isoeicosanoyl-CoA; LPA(a-21:0/0:0); NAD; NADH; PA(a-21:0/20:0); Phosphate; TG(a-21:0/20:0/i-20:0); Water

Description
A triglyceride (TG, triacylglycerol, TAG, or triacylglyceride) is an ester derived from glycerol and three fatty acids. Triglycerides are the main constituents of body fat in humans and other animals, as well as vegetable fat. They are also present in the blood to enable the bidirectional transference of adipose fat and blood glucose from the liver, and are a major component of human skin oils. (Wikipedia) De novo biosynthesis of triglycerides is also known as the phosphatidic acid pathway, and it is mainly associated with the liver and adipose tissue. All membrane-localized enzymes are coloured dark green in the image. First, dihydroxyacetone phosphate (or glycerone phosphate) from glycolysis is used by the cytosolic enzyme glycerol-3-phosphate dehydrogenase [NAD(+)] to synthesize sn-glycerol 3-phosphate. Second, the mitochondrial outer membrane enzyme glycerol-3-phosphate acyltransferase esterifies an acyl-group to the sn-1 position of sn-glycerol 3-phosphate to form 1-acyl-sn-glycerol 3-phosphate (lysophosphatidic acid or LPA). The next three steps are localized to the endoplasmic reticulum membrane. The enzyme 1-acyl-sn-glycerol-3-phosphate acyltransferase converts LPA into phosphatidic acid (1,2-diacyl-sn-glycerol 3-phosphate) by esterifying an acyl-group to the sn-2 position of the glycerol backbone. Next, magnesium-dependent phosphatidate phosphatase catalyzes the conversion of phosphatidic acid into diacylglycerol. Last, the enzyme diacylglycerol O-acyltransferase synthesizes triacylglycerol from diacylglycerol and a fatty acyl-CoA.

References
PMID 18238778, PMID 21873652, PMID 16214399, PMID 8944226, PMID 24549054, PMID 7772607, PMID 14702039, PMID 17974005